# De Novo Triacylglycerol Biosynthesis TG(8:0/21:0/19:0) (SMP0026857, PW027732)

Organism: Homo sapiens
Category: Metabolic

## Summary
A triglyceride (TG, triacylglycerol, TAG, or triacylglyceride) is an ester derived from glycerol and three fatty acids. Triglycerides are the main constituents of body fat in humans and other animals, as well as vegetable fat. They are also present in the blood to enable the bidirectional transference of adipose fat and blood glucose from the liver, and are a major component of human skin oils. (Wikipedia) De novo biosynthesis of triglycerides is also known as the phosphatidic acid pathway, and it is mainly associated with the liver and adipose tissue. All membrane-localized enzymes are coloured dark green in the image. First, dihydroxyacetone phosphate (or glycerone phosphate) from glycolysis is used by the cytosolic enzyme glycerol-3-phosphate dehydrogenase [NAD(+)] to synthesize sn-glycerol 3-phosphate. Second, the mitochondrial outer membrane enzyme glycerol-3-phosphate acyltransferase esterifies an acyl-group to the sn-1 position of sn-glycerol 3-phosphate to form 1-acyl-sn-glycerol 3-phosphate (lysophosphatidic acid or LPA). The next three steps are localized to the endoplasmic reticulum membrane. The enzyme 1-acyl-sn-glycerol-3-phosphate acyltransferase converts LPA into phosphatidic acid (1,2-diacyl-sn-glycerol 3-phosphate) by esterifying an acyl-group to the sn-2 position of the glycerol backbone. Next, magnesium-dependent phosphatidate phosphatase catalyzes the conversion of phosphatidic acid into diacylglycerol. Last, the enzyme diacylglycerol O-acyltransferase synthesizes triacylglycerol from diacylglycerol and a fatty acyl-CoA.

## Proteins
Glycerol-3-phosphate acyltransferase 1, mitochondrial (GPAM, Q9HCL2); Glycerol-3-phosphate dehydrogenase [NAD(+)], cytoplasmic (GPD1, P21695); 1-acyl-sn-glycerol-3-phosphate acyltransferase alpha (AGPAT1, Q99943); Diacylglycerol O-acyltransferase 1 (DGAT1, O75907); Phosphatidate phosphatase LPIN1 (LPIN1, Q14693)

## Metabolites
Coenzyme A; DG(8:0/21:0/0:0); Dihydroxyacetone phosphate; Glycerol 3-phosphate; Heneicosanoyl-CoA; Hydrogen Ion; LPA(8:0/0:0); NAD; NADH; Nonadecanoyl-CoA; Octanoyl-CoA; PA(8:0/21:0); Phosphate; TG(8:0/21:0/19:0); Water

## Steps
1. NADH + Dihydroxyacetone phosphate + Hydrogen Ion => NAD + Glycerol 3-phosphate; catalysed by Glycerol-3-phosphate dehydrogenase [NAD(+)], cytoplasmic (GPD1)
2. Octanoyl-CoA + Glycerol 3-phosphate => Coenzyme A + LPA(8:0/0:0); catalysed by Glycerol-3-phosphate acyltransferase 1, mitochondrial (GPAM)
3. LPA(8:0/0:0) + Heneicosanoyl-CoA => Coenzyme A + PA(8:0/21:0); catalysed by 1-acyl-sn-glycerol-3-phosphate acyltransferase alpha (AGPAT1)
4. PA(8:0/21:0) + Water => Phosphate + DG(8:0/21:0/0:0); catalysed by Phosphatidate phosphatase LPIN1 (LPIN1)
5. Nonadecanoyl-CoA + DG(8:0/21:0/0:0) => Coenzyme A + TG(8:0/21:0/19:0); catalysed by Diacylglycerol O-acyltransferase 1 (DGAT1)

## Linked pathways
Glycolysis via Dihydroxyacetone phosphate

## References
PMID 18238778, PMID 21873652, PMID 16214399, PMID 8944226, PMID 24549054, PMID 7772607, PMID 14702039, PMID 17974005